999409.3 (emmamglass/ProbioticsAndWomensHealth), a genome-scale metabolic model of [Clostridium] clostridioforme 90B1: subsystems with one or two reactions
The model file names no subsystems; reactions are grouped by the subsystem or pathway that their identifiers have in BiGG, VMH, KEGG or MetaCyc, so a group may be only a fragment of its pathway.
Identifiers like lacy:A4V08_13135 are KEGG genes, often of other species, which seem to stand in for this genome's matching genes.

1. R06113, EC 3.2.1.122, 3.2.1.93
   H2O + Trehalose 6-phosphate <=> beta-D-Glucose + beta-D-Glucose 6-phosphate  (cytosol)
   Genes: lacy:A4V08_13135 or elp:P12B_c3817
Subsystem: trehalose degradation I (low osmolarity)

1. Dolichyl-phosphate beta-glucosyltransferase, EC 2.4.1.117
   UDP-glucose + Dolichyl phosphate + H+ <=> UDP + Dolichyl beta-D-glucosyl phosphate  (cytosol)
   Genes: fra:Francci3_1164
2. GDPmannose:dolichyl-phosphate O-beta-D-mannosyltransferase, EC 2.4.1.83
   GDP-mannose + H+ + Dolichyl phosphate <=> Dolichyl phosphate D-mannose + GDP  (cytosol)
   Genes: now:GBF35_17605 or chu:CHU_1573 or nah:F5544_03405 or mag:amb1082 or csha:EG350_18915 or rpa:RPA4057 or moc:BB934_25425 or ahm:TL08_13910
Subsystem: N-Glycan biosynthesis

1. 1-deoxy-1-imino-D-erythrose 4-phosphate synthase, EC 2.2.1.1
   ribose-5-phosphate + Aminofructose 6-phosphate <=> Iminoerythrose 4-phosphate + Sedoheptulose7-phosphate  (cytosol)
   Genes: lacy:A4V08_24920 or lacy:A4V08_28595 or ock:EXM22_09240 or lacy:A4V08_09110 or lacy:A4V08_18870 or cbol:CGC65_11825 or lacy:A4V08_24915 or lacy:A4V08_18865 or apv:Apar_0129 or lacy:A4V08_28600 or cbol:CGC65_11820
Subsystem: Biosynthesis of ansamycins

1. Transketolase, Putative, EC 2.2.1.1
   D-fructose-6-phosphate + Glyceraldehyde3-phosphate <=> D-Erythrose4-phosphate + D-Xylulose5-phosphate  (cytosol)
   Genes: lacy:A4V08_24920 or lacy:A4V08_28595 or ock:EXM22_09240 or lacy:A4V08_09110 or lacy:A4V08_18870 or cbol:CGC65_11825 or lacy:A4V08_24915 or lacy:A4V08_18865 or apv:Apar_0129 or lacy:A4V08_28600 or cbol:CGC65_11820
2. Sedoheptulose 1,7-Bisphosphate D-Glyceraldehyde-3-Phosphate-Lyase, EC 4.1.2.-, 4.1.2.13
   Glycerone-phosphate + D-Erythrose4-phosphate <=> Sedoheptulose 1,7-bisphosphate  (cytosol)
   Genes: lacy:A4V08_20965 or lacy:A4V08_33435 or lacy:A4V08_05985 or cbol:CGC65_15750 or cbol:CGC65_25560 or cbol:CGC65_02975 or lacy:A4V08_16510 or cbol:CGC65_21420
Subsystem: Carbon fixation in photosynthetic organisms

1. S-Methyl-5'-Thioadenosine Amidohydrolase, EC 3.5.4.31
   5-Methylthioadenosine + H2O + H+ <=> 5'-Deoxy-5'-methylthioinosine + NH3  (cytosol)
   Genes: barc:AOA65_0827 or lacy:A4V08_30615 or lacy:A4V08_30620 or cbol:CGC65_10665
Subsystem: S-methyl-5'-thioadenosine degradation III

1. ATP:molybdopterin adenylyltransferase, EC 2.7.7.75
   Molybdopterin + ATP <=> 5'-O-{[({[(5aR,8R,9aR)-2-amino-4-oxo-6-sulfanyl-7-sulfido-3,5,5a,8,9a,10-hexahydro-4H-pyrano[3,2-g]pteridin-8-yl]methoxy}phosphinato)oxy]phosphinato}adenosine + PPi  (cytosol)
   Genes: lacy:A4V08_07635 or rpne:NCTC8284_03738
2. Adenylyl-Molybdopterin:Molybdate Molybdate Transferase (Amp-Forming), EC 2.10.1.1
   Molybdate + H+ + 5'-O-{[({[(5aR,8R,9aR)-2-amino-4-oxo-6-sulfanyl-7-sulfido-3,5,5a,8,9a,10-hexahydro-4H-pyrano[3,2-g]pteridin-8-yl]methoxy}phosphinato)oxy]phosphinato}adenosine <=> Mo-molybdopterin + H2O + AMP  (cytosol)
   Genes: lacy:A4V08_06725 or iva:Isova_2221 or aai:AARI_04680 or lxl:KDY119_02433
Subsystem: molybdenum cofactor biosynthesis

1. N-(6-Aminohexanoyl)-6-aminohexanoate amidohydrolase, EC 3.5.1.46
   N-(6-Aminohexanoyl)-6-aminohexanoate + H2O <=> 2 Epsilcapramine  (cytosol)
   Genes: arr:ARUE_c40930
Subsystem: nylon-6 oligomer degradation

1. rxn07573, EC 1.1.1.-
   3-Oxostearoyl-CoA + NADPH + H+ <=> 3-Hydroxystearoyl-CoA + NADP  (cytosol)
   Genes: vne:CFK40_15515 or cbol:CGC65_26370 or cbol:CGC65_00395 or lacy:A4V08_22285 or dwd:DSCW_59060
Subsystem: Biosynthesis of unsaturated fatty acids

1. Pyruvate Dehydrogenase, EC 1.2.1.-, 1.2.1.M10, 1.2.4.1
   NAD + CoA + Pyruvate <=> NADH + CO2 + Acetyl-CoA  (cytosol)
   Genes: lacy:A4V08_18425 or lacy:A4V08_22795 or cbol:CGC65_10745
Subsystem: pyruvate fermentation to acetate and lactate I

1. 2-Oxoglutarate dehydrogenase complex, EC 1.2.1.M9, 1.2.4.2, 1.8.1.4
   NAD + CoA + 2-Oxoglutarate <=> Succinyl-CoA + NADH + CO2  (cytosol)
   Genes: lacy:A4V08_18425 or lacy:A4V08_22795 or cbol:CGC65_10745
Subsystem: superpathway of cytosolic glycolysis (plants), pyruvate dehydrogenase and TCA cycle

1. Propanal:Nad+ Oxidoreductase (Coa-Acylating), EC 1.2.1.-, 1.2.1.87
   Propanal + NAD + CoA <=> Propionyl-CoA + NADH + H+  (cytosol)
   Genes: lacy:A4V08_01420 or lacy:A4V08_01395
Subsystem: Xylene degradation

1. Cephalosporin-C acetylhdrolase, EC 3.1.1.41
   Cephalosporin C + H2O <=> Deacetylcephalosporin C + Acetate + H+  (cytosol)
   Genes: cbut:ATN24_15405 or cbut:ATN24_15400
Subsystem: Penicillin and cephalosporin biosynthesis

1. Acetyl-Coa C-Acyltransferase, Putative / 3-Ketoacyl-Coa Thiolase, Putative, EC 2.3.1.16, 2.3.1.9
   Acetyl-CoA + Butyryl-CoA <=> 3-Oxohexanoyl-CoA + CoA  (cytosol)
   Genes: lacy:A4V08_15580 or cbol:CGC65_20165 or lacy:A4V08_31440 or lacy:A4V08_16630
2. Palmitoyl-Coa Deacylase, EC 3.1.2.2, 3.1.2.22
   H2O + Palmitoyl-CoA => CoA + H+ + Palmitate  (cytosol)
   Genes: vbc:C5Q97_20690
Subsystem: Fatty acid elongation

1. Glu-Trna(Gln):L-Glutamine Amido-Ligase(Adp-Forming), EC 6.3.5.7
   Glu-tRNA(Gln) + H2O + ATP + L-Glutamine <=> Gln-tRNA(Gln) + ADP + Phosphate + L-Glutamate + H+  (cytosol)
   Genes: lacy:A4V08_09205 or lacy:A4V08_09200 or ere:EUBREC_1168 or lacy:A4V08_09195
2. Asp-tRNA(Asn):L-glutamine amido-ligase (ADP-forming), EC 6.3.5.6
   Asn-tRNA(Asn) + ADP + Phosphate + L-Glutamate + 2 H+ <=> Asp-tRNA(Asn) + H2O + ATP + L-Glutamine  (cytosol)
   Genes: lacy:A4V08_09205 or lacy:A4V08_09200 or ere:EUBREC_1168 or lacy:A4V08_09195
Subsystem: Aminoacyl-tRNA biosynthesis

1. 3-Ketolactose Hydrolase, EC 3.2.1.23
   3-Ketolactose + H2O <=> 3-Keto-beta-D-galactose + beta-D-Glucose  (cytosol)
   Genes: paeh:H70357_13430 or lrs:PX52LOC_03356 or lacy:A4V08_29015 or lacy:A4V08_16565 or lacy:A4V08_28625
Subsystem: lactose degradation II

1. Carbonic acid hydro-lyase, EC 4.2.1.1
   H2CO3 + H+ <=> H2O + CO2  (cytosol)
   Genes: tmz:Tmz1t_0731 or alg:AQULUS_11450
Subsystem: cyanate degradation

1. Acetyl-Coa:Phosphate Acetyltransferase, EC 2.3.1.8
   Phosphate + Acetyl-CoA <=> Acetylphosphate + CoA  (cytosol)
   Genes: spat:A0O21_06450 or rtg:NCTC13098_06494 or lacy:A4V08_01405 or lacy:A4V08_01510
2. Acetate Kinase (Ec:2.7.2.1), EC 2.7.2.15
   ATP + Acetate <=> ADP + Acetylphosphate  (cytosol)
   Genes: lacy:A4V08_01505
Subsystem: Taurine and hypotaurine metabolism

1. Phosphoenolpyruvate:glycerone phosphotransferase, EC 2.7.1.121
   Phosphoenolpyruvate + Glycerone => Pyruvate + Glycerone-phosphate  (cytosol)
   Genes: lne:FZC33_06400 or lacy:A4V08_07195 or lacy:A4V08_15515 or cbol:CGC65_02965 or lacy:A4V08_13875 or mant:BHD05_11420 or lacy:A4V08_07190 or lacy:A4V08_07185 or celz:E5225_10885 or lacy:A4V08_15520 or aey:CDG81_05300
Subsystem: glycerol degradation V

1. R07385, EC 3.1.4.4
   Plasmenylethanolamine + H2O <=> Aminoethanol + 2-Acyl-1-(1-alkenyl)-sn-glycero-3-phosphate + H+  (cytosol)
   Genes: apra:G3A50_08805
Subsystem: Ether lipid metabolism

1. UDP-N-acetylmuramate:L-alanine ligase (ADP-forming), EC 6.3.2.8
   ATP + L-Alanine + UDP-MurNAc => ADP + Phosphate + H+ + UDP-N-acetylmuramoyl-L-alanine  (cytosol)
   Genes: lacy:A4V08_11745
2. UDP-N-acetylmuramoyl-L-alanine:D-glutamate ligase(ADP-forming), EC 6.3.2.9
   UDP-N-acetylmuramoyl-L-alanine + D-Glutamate + ATP => UDP-N-acetylmuramoyl-L-alanyl-D-glutamate + ADP + Phosphate + H+  (cytosol)
   Genes: psub:Pelsub_P1337 or lacy:A4V08_32740
Subsystem: D-Glutamine and D-glutamate metabolism

1. Beta-D-Glucosyl-2-Coumarinate Glucohydrolase, EC 3.2.1.21
   beta-D-Glucosyl-2-coumarinate + H2O <=> 2-Coumarinate + beta-D-Glucose  (cytosol)
   Genes: mfol:DXT68_14260 or lacy:A4V08_36015 or cbol:CGC65_05820 or noa:BKM31_32915 or rum:CK1_23290 or lxy:O159_27230 or now:GBF35_11770 or lacy:A4V08_21260
2. S-Adenosyl-L-Methionine:Caffeoyl-Coa 3-O-Methyltransferase, EC 2.1.1.104
   5-Hydroxyferuloyl-CoA + S-Adenosyl-L-methionine <=> Sinapoyl-CoA + S-Adenosyl-homocysteine + H+  (cytosol)
   Genes: bce:BC4378
Subsystem: Phenylpropanoid biosynthesis

1. beta-D-glucuronoside glucuronosohydrolase, EC 3.2.1.31
   Luteolin 7-O-[beta-D-glucuronosyl-(1->2)-beta-D-glucuronide]-4'-O-beta-D- glucuronide + H2O <=> Luteolin 7-O-beta-D-diglucuronide + beta-D-Glucuronic acid  (cytosol)
   Genes: lacy:A4V08_11330 or lacy:A4V08_05670
Subsystem: Flavone and flavonol biosynthesis

1. O3-Acetyl-L-serine acetate-lyase (adding hydrogen sulfide), EC 2.5.1.47
   O-Acetyl-L-serine + Selenide <=> Selenocysteine + Acetate  (cytosol)
   Genes: sesp:BN6_39490 or pfla:Pflav_073950 or lacy:A4V08_15970
Subsystem: superpathway of seleno-compound metabolism

1. (S)-3-Hydroxybutanoyl-CoA:NADP+ oxidoreductase, EC 1.1.1.157, 1.1.1.36
   3-Hydroxybutanoyl-CoA + NADP <=> NADPH + H+ + Acetoacetyl-CoA  (cytosol)
   Genes: cbol:CGC65_00470 or lacy:A4V08_31450 or lacy:A4V08_16635 or fpla:A4U99_06995
Subsystem: acetyl-CoA fermentation to butanoate II

1. D-Ribose Pyranase, EC 5.-.-.-, 5.4.99.-, 5.4.99.62
   Ribose <=> beta-D-Ribofuranose  (cytosol)
   Genes: lacy:A4V08_14460 or lacy:A4V08_32905
Subsystem: ribose phosphorylation

1. FMNH2:NAD+ oxidoreductase, EC 1.5.1.-, 1.5.1.29, 1.5.1.39
   NAD + FMNH2 <=> NADH + FMN + H+  (cytosol)
   Genes: nir:NSED_03660 or ebm:SG0102_24590 or fpa:FPR_06350
2. FMN reductase, EC 1.5.1.-, 1.5.1.29, 1.5.1.38
   NADPH + FMN + H+ <=> NADP + FMNH2  (cytosol)
   Genes: nir:NSED_03660 or ebm:SG0102_24590 or pamg:BKM19_018955 or fpa:FPR_06350
Subsystem: Butirosin and neomycin biosynthesis

1. 3-Hydroxy-9,10-Secoandrosta-1,3,5(10)-Triene-9,17-Dione,Fmnh2:Oxygen Oxidoreductase, EC 1.14.14.12
   3-HSA + O2 + FMNH2 => 3,4-Dihydroxy-9,10-secoandrosta-1,3,5(10)-triene-9,17-dione + H2O + FMN  (cytosol)
   Genes: ssx:SACTE_6341
Subsystem: Steroid degradation

1. Retinol Dehydrogenase, EC 1.1.1.1, 1.1.1.105
   Retinol + NAD <=> Retinal + NADH + H+  (cytosol)
   Genes: bfr:BF1290 or tuz:TUZN_2066
Subsystem: Retinol metabolism

1. 4-Hydroxy-2-Oxo-Heptandioate Succinate Semialdehyde-Lyase (Pyruvate-Forming), EC 4.1.2.-, 4.1.2.52
   4-Hydroxy-2-ketopimelate <=> Pyruvate + 4-Oxobutanoate  (cytosol)
   Genes: cbol:CGC65_08265 or lacy:A4V08_06595
Subsystem: 4-hydroxyphenylacetate degradation

1. ATP:lipoate adenylyltransferase, EC 2.7.7.63
   ATP + (R)-Lipoic acid => PPi + Lipoyl-AMP  (cytosol)
   Genes: lacy:A4V08_18420
2. rxn07585, EC 2.7.7.63
   Lipoyl-AMP + Apoprotein <=> Protein N6-(lipoyl)lysine + AMP + 2 H+  (cytosol)
   Genes: lacy:A4V08_18420
Subsystem: Lipoic acid metabolism

1. dTDP-4-amino-4,6-dideoxy-D-glucose:2-oxoglutarate aminotransferase, EC 2.6.1.33
   dTDP-4-amino-4,6-dideoxy-D-glucose + 2-Oxoglutarate <=> L-Glutamate + dTDP-4-oxo-6-deoxy-D-glucose  (cytosol)
   Genes: hav:AT03_13955
2. Dtdp-3-Amino-3,4,6-Trideoxy-D-Glucose:2-Oxoglutarate Aminotransferase, EC 2.6.1.-
   dTDP-3-oxo-4,6-dideoxy-D-glucose + L-Glutamate <=> dTDP-3-amino-3,4,6-trideoxy-D-glucose + 2-Oxoglutarate  (cytosol)
   Genes: aoz:HUE56_00815
Subsystem: Polyketide sugar unit biosynthesis

1. Atp:3'-Dephospho-Coa 5-Triphosphoribosyltransferase, EC 2.4.2.52, 2.7.8.25
   ATP + Dephospho-CoA <=> 2'-(5''-triphosphoribosyl)-3'-dephospho-CoA + Adenine  (cytosol)
   Genes: auh:AWM75_07060 or lacy:A4V08_16220
Subsystem: citrate lyase activation

1. rxn11510, EC 2.7.1.-, 2.7.1.218
   fructoselysine + ATP <=> Fructoselysine 6-phosphate + ADP + H+  (cytosol)
   Genes: cbol:CGC65_02995
Subsystem: fructoselysine and psicoselysine degradation

1. R09354
   Plicamycin => 4'-keto-mithramycin + 2 H+  (cytosol)
   Genes: ag:CAK50787
Subsystem: Biosynthesis of type II polyketide products

1. N-Acetyl-D-galactosaminyl-(N-acetylneuraminyl)-D-galactosyl-D- glucosylceramide N-acetylhexosaminohydrolase, EC 3.2.1.52
   GM2 + H2O <=> GM3 + N-Acetyl-beta-D-galactosamine  (cytosol)
   Genes: pmuc:ING2E5A_2261
Subsystem: Glycosphingolipid biosynthesis - ganglio series

1. (E)-cinnamoyl-CoA:(R)-phenyllactate CoA-transferase, EC 2.8.3.17
   (E)-Cinnamoyl-CoA + PLCT <=> (R)-Phenyllactyl-CoA + H+ + (E)-Cinnamate  (cytosol)
   Genes: cld:CLSPO_c34120
Subsystem: Tropane, piperidine and pyridine alkaloid biosynthesis

1. 4-(Ethylamino)-2-Hydroxy-6-(Isopropylamino)-1,3,5-Triazine Ethylaminohydrolase, EC 3.5.4.43, 3.5.99.3
   Hydroxyatrazine + H2O + H+ <=> N-Isopropylammelide + Ethylamine  (cytosol)
   Genes: lacy:A4V08_06920 or abao:BEQ56_00965
2. 4-(Ethylamino)-2-Hydroxy-6-(Isopropylamino)-1,3,5-Triazine Ethylaminohydrolase, EC 3.5.99.3
   2-Chloro-4-hydroxy-6-amino-1,3,5-triazine + H2O <=> Ammelide + H+ + Cl-  (cytosol)
   Genes: lacy:A4V08_06920 or abao:BEQ56_00965
Subsystem: Atrazine degradation

1. Cis-4,5-Dihydroxycyclohexa-1(6),2-Diene-1,2-Dicarboxylate:Nad+ Oxidoreductase, EC 1.3.1.64
   Phthalate-4,5-cis-dihydrodiol + NAD => 4,5-Dihydroxyphthalate + NADH + H+  (cytosol)
   Genes: ppsc:EHS13_03485
2. 1-Hydroxy-2-Naphthoate,Nadh:Oxygen Oxidoreductase (2-Hydroxylating, Decarboxylating), EC 1.14.13.1, 1.14.13.135
   1-Hydroxy-2-naphthoate + NADH + O2 + 2 H+ => H2O + NAD + CO2 + 1,2-Naphthalenediol  (cytosol)
   Genes: sedi:EBB79_12590
Subsystem: Polycyclic aromatic hydrocarbon degradation

1. D-Alanine:(R)-Lactate Ligase (Adp-Forming), EC 6.1.2.1
   ATP + D-Alanine + D-Lactate <=> (2R)-2-(D-Alanyloxy)propanoic acid + ADP + Phosphate  (cytosol)
   Genes: efau:EFAU085_00735 or ag:CAA40215
Subsystem: vancomycin resistance I

1. rxn04480
   dTDP 1-ester with (6R)-5,6-dihydro-4-hydroxy-6-methyl-5-oxo-2H-pyran + Pyridoxamine phosphate <=> dTDP-3-amino-2,3,6-trideoxy-D-threo-hexopyranos-4-ulose + Pyridoxal phosphate  (cytosol)
   Genes: aoz:HUE56_00815
2. rxn04476
   dTDP-3-amino-2,3,6-trideoxy-D-threo-hexopyranos-4-ulose + S-Adenosyl-L-methionine => dTDP-3-amino-2,3,6-trideoxy-C-methyl-D-erythro-hexopyranos-4-ulose + S-Adenosyl-homocysteine + H+  (cytosol)
   Genes: mau:Micau_4013
Subsystem: Biosynthesis of vancomycin group antibiotics

1. Estrone 3-sulfate sulfohydrolase, EC 3.1.6.1, 3.1.6.2
   Estrone 3-sulfate + H2O => Estrone + Sulfate + H+  (cytosol)
   Genes: vir:X953_15095 or brx:BH708_16510
Subsystem: Steroid hormone biosynthesis

1. Nadh-Dependent Fumarate Reductase, EC 1.3.1.6
   NAD + Succinate <=> NADH + H+ + Fumarate  (cytosol)
   Genes: hth:HTH_1512 or trd:THERU_02775
Subsystem: Carbon fixation pathways in prokaryotes

1. Phosphonoacetate phosphonohydrolase, EC 3.11.1.2
   Fosfonet + H2O => Phosphate + Acetate + H+  (cytosol)
   Genes: chel:AL346_10075
2. acetyl-CoA:demethylphosphinothricin N-acetyltransferase, EC 2.3.1.-, 2.3.1.183
   Demethylphosphinothricin + Acetyl-CoA <=> N-Adpt + CoA + H+  (cytosol)
   Genes: strf:ASR50_19280
Subsystem: Phosphonate and phosphinate metabolism

1. squalene mutase (cyclizing), EC 4.2.1.129
   Supraene + H2O => 22-Hopanol  (cytosol)
   Genes: gim:F1728_02355
2. squalene mutase (cyclizing), EC 5.4.99.17
   Supraene => Diploptene  (cytosol)
   Genes: gim:F1728_02355
Subsystem: Sesquiterpenoid and triterpenoid biosynthesis

1. Salicylate Nadh Oxygen Oxidoreductase 1 Hydroxylating Decarboxylating, EC 1.14.13.1
   SALC + NADH + O2 + 2 H+ => Catechol + H2O + NAD + CO2  (cytosol)
   Genes: sedi:EBB79_12590
Subsystem: Dioxin degradation

1. 2',7-dihydroxy-4',5'-methylenedioxyisoflavone reductase, EC 1.3.1.45
   Vestitone + NADP <=> 2'-Hydroformononetin + NADPH + 2 H+  (cytosol)
   Genes: dov:DSCO28_00360
Subsystem: Isoflavonoid biosynthesis

1. (S)-4-Hydroxymandelate racemase, EC 5.1.2.2
   (S)-4-Hydroxymandelate <=> (R)-4-Hydroxymandelate  (cytosol)
   Genes: brad:BF49_3154
Subsystem: 4-hydroxymandelate degradation

1. Chloroacetic acid halidohydrolase, EC 3.8.1.2, 3.8.1.3
   H2O + Chloroacetic acid <=> H+ + Cl- + Glycolate  (cytosol)
   Genes: lacy:A4V08_19080
Subsystem: Chlorocyclohexane and chlorobenzene degradation

1. Udp-N-Acetyl-D-Mannosamine:N-Acetyl-Beta-D-Glucosaminyldiphosphoundecaprenol Beta-1,4-N-Acetylmannosaminyltransferase, EC 2.4.1.187
   Undecaprenyl diphospho N-acetyl-glucosamine + UDP-N-acetyl-D-mannosamine <=> N-Acetyl-beta-D-mannosaminyl-1,4-N-acetyl-D- glucosaminyldiphosphoundecaprenol + UDP  (cytosol)
Subsystem: poly(ribitol phosphate) wall teichoic acid biosynthesis I (B. subtilis)

1. Udp-N-Acetyl-D-Glucosamine:Undecaprenyl-Phosphate N-Acetyl-D-Glucosamine Phosphotransferase, EC 2.7.8.33
   UDP-N-acetylglucosamine + Undecaprenylphosphate <=> UMP + Undecaprenyl diphospho N-acetyl-glucosamine  (cytosol)
Subsystem: enterobacterial common antigen biosynthesis

1. Trans-Rxn0-239.Cp
   Nitrite [extracellular] + Nitrate [extracellular] <=> Nitrite [cytosol] + Nitrate [cytosol]
Subsystem: nitrate reduction I (denitrification)

1. Farnesyl Diphosphate:Isopentenyl Diphosphate Farnesyl Cistransferase, EC 2.5.1.-
   Isopentenyldiphosphate + Farnesyldiphosphate => trans,trans,cis-Geranylgeranyl diphosphate + PPi + H+  (cytosol)
Subsystem: rubber biosynthesis

1. L-Aspartate-4-Semialdehyde Hydro-Lyase (Adding Pyruvate And Cyclizing), EC 4.2.1.52
   Pyruvate + L-Aspartate4-semialdehyde => Dihydrodipicolinate + 2 H2O + H+  (cytosol)
Subsystem: L-lysine biosynthesis I

1. phosphomevalonate decarboxylase
   H+ + 5-phosphomevalonate => Isopentenyl phosphate + H2O + CO2  (cytosol)
Subsystem: mevalonate pathway II (archaea)

1. RXN-9458.ce
   2 Fe2+ [extracellular] <=> 2 Fe2+ [cytosol]
Subsystem: iron reduction and absorption

1. R09996
   2 NO <=> O2 + N2  (cytosol)
Subsystem: nitrite-dependent anaerobic methane oxidation

1. benzene-1,4-diol synthase, EC 3.5.4.-
   H2O + H+ + p-Aminophenol <=> NH3 + Quinol  (cytosol)
Subsystem: 4-aminophenol degradation

1. Nitrite reductase (NAD(P)H), EC 1.7.1.4
   4 H+ + Nitrite + 3 NADH-P-OR-NOP <=> 2 H2O + NH3 + 3 NAD(P)+  (cytosol)
Subsystem: nitrate reduction V (assimilatory)

1. rxn41427_c, EC 2.8.1.m
   3 H+ + H2S + L-Aspartate4-semialdehyde + 2 Reduced-ferredoxins <=> H2O + Homocysteine + 2 Oxidized-ferredoxins  (cytosol)
Subsystem: L-methionine biosynthesis IV (archaea)

1. aryl-ester hydrolase, EC 3.1.1.-, 3.1.1.2
   H2O + 4-Hydroxyphenylacetate <=> Acetate + Quinol  (cytosol)
Subsystem: Bisphenol degradation

1. rxn46348_c, EC 1.3.1.101
   (2S)-2,3-bis{[(3R,7R,11R)-3,7,11,15-tetramethylhexadecyl]oxy}propyl phosphate + 8 NAD(P)+ <=> 2,3-Bis-O-(geranylgeranyl)glycerol 1-phosphate + 8 H+ + 8 NADH-P-OR-NOP  (cytosol)
2. rxn45744_c
   16 Oxidized-ferredoxins + (2S)-2,3-bis{[(3R,7R,11R)-3,7,11,15-tetramethylhexadecyl]oxy}propyl phosphate <=> 16 H+ + 2,3-Bis-O-(geranylgeranyl)glycerol 1-phosphate + 16 Reduced-ferredoxins  (cytosol)
Subsystem: archaetidylserine and archaetidylethanolamine biosynthesis

1. D-glucose transport in via proton symport
   D-Glucose [extracellular] + H+ [extracellular] <=> D-Glucose [cytosol] + H+ [cytosol]
Subsystem: 1,3-propanediol biosynthesis (engineered)